Folate biosynthesis - Salmonella enterica subsp. enterica serovar Typhimurium 798
KEGG pathway sef00790
Organism: Salmonella enterica subsp. enterica serovar Typhimurium 798 (Prokaryotes > Bacteria > Enterobacteria > Salmonella)
Projected from a reference pathway through KEGG orthologs, so not all of it need apply to this organism.
Class: Metabolism > Metabolism of cofactors and vitamins

Tetrahydrofolate biosynthesis, GTP => THF (module M00126, complete in this genome)
1. GTP => Formamidopyrimidine nucleoside triphosphate. GTP + H2O <=> Formamidopyrimidine nucleoside triphosphate (R00428, EC 3.5.4.16). Catalysed by GTP cyclohydrolase IA: folE (UMN798_2368).
2. Formamidopyrimidine nucleoside triphosphate => 2,5-Diaminopyrimidine nucleoside triphosphate. Formamidopyrimidine nucleoside triphosphate + H2O <=> 2,5-Diaminopyrimidine nucleoside triphosphate + Formate (R05046, EC 3.5.4.16). Catalysed by GTP cyclohydrolase IA: folE.
3. 2,5-Diaminopyrimidine nucleoside triphosphate <=> 2,5-Diamino-6-(5'-triphosphoryl-3',4'-trihydroxy-2'-oxopentyl)-amino-4-oxopyrimidine (R05048, EC 3.5.4.16). Catalysed by GTP cyclohydrolase IA: folE.
4. 2,5-Diamino-6-(5'-triphosphoryl-3',4'-trihydroxy-2'-oxopentyl)-amino-4-oxopyrimidine => 7,8-Dihydroneopterin 3'-triphosphate. 7,8-Dihydroneopterin 3'-triphosphate + H2O <=> 2,5-Diamino-6-(5'-triphosphoryl-3',4'-trihydroxy-2'-oxopentyl)-amino-4-oxopyrimidine (R04639, EC 3.5.4.16). Catalysed by GTP cyclohydrolase IA: folE.
5. 7,8-Dihydroneopterin 3'-triphosphate => Dihydroneopterin phosphate. 7,8-Dihydroneopterin 3'-triphosphate + H2O <=> Dihydroneopterin phosphate + Diphosphate (R04638, EC 3.6.1.67). Catalysed by dihydroneopterin triphosphate diphosphatase: ntpA (UMN798_2004).
6. Dihydroneopterin phosphate => 7,8-Dihydroneopterin. Reaction R04621. No gene is listed for this step.
7. 7,8-Dihydroneopterin => 6-(Hydroxymethyl)-7,8-dihydropterin. 7,8-Dihydroneopterin <=> Glycolaldehyde + 6-(Hydroxymethyl)-7,8-dihydropterin (R03504, EC 4.1.2.25). Catalysed by 7,8-dihydroneopterin aldolase/epimerase/oxygenase: folB (UMN798_3488).
8. 6-(Hydroxymethyl)-7,8-dihydropterin => 6-Hydroxymethyl-7,8-dihydropterin diphosphate. ATP + 6-(Hydroxymethyl)-7,8-dihydropterin <=> AMP + 6-Hydroxymethyl-7,8-dihydropterin diphosphate (R03503, EC 2.7.6.3). Catalysed by 2-amino-4-hydroxy-6-hydroxymethyldihydropteridine diphosphokinase: folK (UMN798_0203).
9. From the product of step 7: 6-(Hydroxymethyl)-7,8-dihydropterin => Dihydropteroate. 6-(Hydroxymethyl)-7,8-dihydropterin + 4-Aminobenzoate <=> Dihydropteroate + H2O (R03066, EC 2.5.1.15). Catalysed by dihydropteroate synthase: folP (UMN798_3584).
10. From the product of step 8: 6-Hydroxymethyl-7,8-dihydropterin diphosphate => Dihydropteroate. 6-Hydroxymethyl-7,8-dihydropterin diphosphate + 4-Aminobenzoate <=> Diphosphate + Dihydropteroate (R03067, EC 2.5.1.15). Catalysed by dihydropteroate synthase: folP.
11. Dihydropteroate => Dihydrofolate. ATP + Dihydropteroate + L-Glutamate <=> ADP + Orthophosphate + Dihydrofolate (R02237, EC 6.3.2.12, 6.3.2.17). Catalysed by dihydrofolate synthase / folylpolyglutamate synthase: folC (UMN798_2553).
12. Dihydrofolate <=> Tetrahydrofolate. Tetrahydrofolate + NAD+ <=> Dihydrofolate + NADH + H+ (R00936, EC 1.5.1.3). Catalysed by dihydrofolate reductase: folA (UMN798_0097). Alternatively: Tetrahydrofolate + NADP+ <=> Dihydrofolate + NADPH + H+ (R00939, EC 1.5.1.3). Catalysed by dihydrofolate reductase: folA.

PreQ1 biosynthesis, GTP => 7-Aminomethyl-7-deazaguanine (module M00988, complete in this genome)
1. GTP => Formamidopyrimidine nucleoside triphosphate. Reaction R00428 (folE), as in step 1 of module M00126.
2. Formamidopyrimidine nucleoside triphosphate => 2,5-Diaminopyrimidine nucleoside triphosphate. Reaction R05046 (folE), as in step 2 of module M00126.
3. 2,5-Diaminopyrimidine nucleoside triphosphate => 2,5-Diamino-6-(5'-triphosphoryl-3',4'-trihydroxy-2'-oxopentyl)-amino-4-oxopyrimidine. Reaction R05048 (folE), as in step 3 of module M00126.
4. 2,5-Diamino-6-(5'-triphosphoryl-3',4'-trihydroxy-2'-oxopentyl)-amino-4-oxopyrimidine => 7,8-Dihydroneopterin 3'-triphosphate. Reaction R04639 (folE), as in step 4 of module M00126.
5. 7,8-Dihydroneopterin 3'-triphosphate => 6-Carboxy-5,6,7,8-tetrahydropterin. 7,8-Dihydroneopterin 3'-triphosphate + H2O <=> 6-Carboxy-5,6,7,8-tetrahydropterin + Acetaldehyde + Triphosphate (R09959, EC 4.1.2.50). Catalysed by 6-pyruvoyltetrahydropterin/6-carboxytetrahydropterin synthase: UMN798_3203.
6. 6-Carboxy-5,6,7,8-tetrahydropterin => 7-Carboxy-7-carbaguanine. 6-Carboxy-5,6,7,8-tetrahydropterin <=> 7-Carboxy-7-carbaguanine + Ammonia (R10002, EC 4.3.99.3). Catalysed by 7-carboxy-7-deazaguanine synthase: UMN798_3208.
7. 7-Carboxy-7-carbaguanine => 7-Cyano-7-carbaguanine. 2 ATP + Ammonia + 7-Carboxy-7-carbaguanine <=> 2 AMP + 2 Diphosphate + 7-Cyano-7-carbaguanine (R09978, EC 6.3.4.20). Catalysed by 7-cyano-7-deazaguanine synthase: UMN798_0499.
8. 7-Cyano-7-carbaguanine => 7-Aminomethyl-7-carbaguanine. 7-Aminomethyl-7-carbaguanine + 2 NADP+ <=> 7-Cyano-7-carbaguanine + 2 NADPH + 2 H+ (R07605, EC 1.7.1.13). Catalysed by 7-cyano-7-deazaguanine reductase: UMN798_3226.

Molybdenum cofactor biosynthesis, GTP => molybdenum cofactor (module M00880, complete in this genome)
1. GTP => (8S)-3',8-Cyclo-7,8-dihydroguanosine 5'-triphosphate. GTP + S-Adenosyl-L-methionine + Reduced acceptor <=> (8S)-3',8-Cyclo-7,8-dihydroguanosine 5'-triphosphate + 5'-Deoxyadenosine + L-Methionine + Acceptor (R09394, EC 4.1.99.22). Catalysed by GTP 3',8-cyclase: moaA (UMN798_0871).
2. (8S)-3',8-Cyclo-7,8-dihydroguanosine 5'-triphosphate => Precursor Z. (8S)-3',8-Cyclo-7,8-dihydroguanosine 5'-triphosphate + H2O <=> Precursor Z + Diphosphate (R11372, EC 4.6.1.17). Catalysed by cyclic pyranopterin monophosphate synthase: moaC (UMN798_0873).
3. Precursor Z => Molybdopterin. Precursor Z + 2 Thiocarboxy-[sulfur-carrier protein] <=> Molybdopterin + 2 Sulfur-carrier protein (R09395, EC 2.8.1.12). Catalysed by molybdopterin synthase catalytic subunit: moaE (UMN798_0875).
4. Molybdopterin => Adenylated molybdopterin. ATP + Molybdopterin <=> Diphosphate + Adenylated molybdopterin (R09726, EC 2.7.7.75). Catalysed by molybdopterin adenylyltransferase: moaB (UMN798_0872); molybdopterin adenylyltransferase: mog (UMN798_0007).
5. Adenylated molybdopterin => Molybdoenzyme molybdenum cofactor. Adenylated molybdopterin + Molybdate <=> Molybdoenzyme molybdenum cofactor + AMP + H2O (R09735, EC 2.10.1.1). Catalysed by molybdopterin molybdotransferase: moeA (UMN798_0919).

Further reactions
* GTP => 2,5-Diamino-6-(5-phospho-D-ribosylamino)pyrimidin-4(3H)-one. GTP + 4 H2O <=> Formate + 2,5-Diamino-6-(5-phospho-D-ribosylamino)pyrimidin-4(3H)-one + 2 Orthophosphate (R00425, EC 3.5.4.25). Catalysed by GTP cyclohydrolase II: ribA (UMN798_1800).
* 7,8-Dihydroneopterin 3'-triphosphate => 6-Pyruvoyltetrahydropterin. 7,8-Dihydroneopterin 3'-triphosphate <=> 6-Pyruvoyltetrahydropterin + Triphosphate (R04286, EC 4.2.3.12). Catalysed by 6-pyruvoyltetrahydropterin/6-carboxytetrahydropterin synthase: UMN798_3203.
* 7,8-Dihydroneopterin => 7,8-Dihydroxanthopterin. 7,8-Dihydroneopterin + Oxygen <=> 7,8-Dihydroxanthopterin + Formate + Glycolaldehyde (R11037, EC 1.13.11.81). Catalysed by 7,8-dihydroneopterin aldolase/epimerase/oxygenase: folB.
* 7,8-Dihydroneopterin <=> 7,8-Dihydromonapterin (R11073, EC 5.1.99.8). Catalysed by 7,8-dihydroneopterin aldolase/epimerase/oxygenase: folB.
* Dihydrofolate <=> Folate. Dihydrofolate + NAD+ <=> Folate + NADH + H+ (R02235, EC 1.5.1.3). Catalysed by dihydrofolate reductase: folA.
* Folate => Tetrahydrofolate. Tetrahydrofolate + 2 NAD+ <=> Folate + 2 NADH + 2 H+ (R00937, EC 1.5.1.3). Catalysed by dihydrofolate reductase: folA.
* Tetrahydrofolate <=> THF-L-glutamate. ATP + Tetrahydrofolate + L-Glutamate <=> ADP + Orthophosphate + THF-L-glutamate (R00942, EC 6.3.2.17). Catalysed by dihydrofolate synthase / folylpolyglutamate synthase: folC.
* Folate => Tetrahydrofolate. Tetrahydrofolate + 2 NADP+ <=> Folate + 2 NADPH + 2 H+ (R00940, EC 1.5.1.3). Catalysed by dihydrofolate reductase: folA.
* Dihydrofolate <=> Folate. Dihydrofolate + NADP+ <=> Folate + NADPH + H+ (R02236, EC 1.5.1.3). Catalysed by dihydrofolate reductase: folA.
* 7,8-Dihydrobiopterin => Tetrahydrobiopterin. Tetrahydrobiopterin + NADP+ <=> 7,8-Dihydrobiopterin + NADPH + H+ (R11765, EC 1.5.1.3). Catalysed by dihydrofolate reductase: folA.
* Molybdoenzyme molybdenum cofactor => Guanylyl molybdenum cofactor. Molybdoenzyme molybdenum cofactor + GTP <=> Guanylyl molybdenum cofactor + Diphosphate (R11581, EC 2.7.7.77). Catalysed by molybdenum cofactor guanylyltransferase: mobA (UMN798_4333).
* Chorismate => 4-Amino-4-deoxychorismate. Chorismate + L-Glutamine <=> 4-Amino-4-deoxychorismate + L-Glutamate (R01716, EC 2.6.1.85). Catalysed by para-aminobenzoate synthetase component II: pabA (UMN798_3768); para-aminobenzoate synthetase component I: pabB (UMN798_1920).
* 4-Amino-4-deoxychorismate => 4-Aminobenzoate. 4-Amino-4-deoxychorismate <=> 4-Aminobenzoate + Pyruvate (R05553, EC 4.1.3.38). Catalysed by 4-amino-4-deoxychorismate lyase: pabC (UMN798_1245).
* THF-polyglutamate <=> THF-polyglutamate. ATP + THF-polyglutamate(n) + L-Glutamate <=> ADP + Orthophosphate + THF-polyglutamate(n+1) (R04241, EC 6.3.2.17). Catalysed by dihydrofolate synthase / folylpolyglutamate synthase: folC.

Modules complete in this genome
* Tetrahydrofolate biosynthesis, GTP => THF (M00126)
* Molybdenum cofactor biosynthesis, GTP => molybdenum cofactor (M00880)
* PreQ1 biosynthesis, GTP => 7-Aminomethyl-7-deazaguanine (M00988)
